1-acyl-sn-glycerol-3-phosphate acyltransferase epsilon (gene AGPAT5, UniProt Q9NUQ2, HMDBP03003, locus 8p23.1); also called 1-AGP acyltransferase 5, 1-AGPAT 5, 1-acylglycerol-3-phosphate O-acyltransferase 5, LPAAT-epsilon, Lysophosphatidic acid acyltransferase epsilon (part 25 of 90)

Organism: Homo sapiens

Pathways:
Cardiolipin Biosynthesis CL(a-13:0/i-14:0/i-14:0/a-13:0) (SMP46043); Cardiolipin Biosynthesis CL(a-13:0/i-14:0/i-14:0/a-15:0) (SMP46044); Cardiolipin Biosynthesis CL(a-13:0/i-14:0/i-14:0/a-17:0) (SMP46045); Cardiolipin Biosynthesis CL(a-13:0/i-14:0/i-14:0/a-21:0) (SMP46046); Cardiolipin Biosynthesis CL(a-13:0/i-14:0/i-14:0/a-25:0) (SMP46047); Cardiolipin Biosynthesis CL(a-13:0/i-14:0/i-14:0/i-12:0) (SMP46048); Cardiolipin Biosynthesis CL(a-13:0/i-14:0/i-14:0/i-13:0) (SMP46049); Cardiolipin Biosynthesis CL(a-13:0/i-14:0/i-14:0/i-14:0) (SMP46050); Cardiolipin Biosynthesis CL(a-13:0/i-14:0/i-14:0/i-15:0) (SMP46051); Cardiolipin Biosynthesis CL(a-13:0/i-14:0/i-14:0/i-16:0) (SMP46052); Cardiolipin Biosynthesis CL(a-13:0/i-14:0/i-14:0/i-17:0) (SMP46053); Cardiolipin Biosynthesis CL(a-13:0/i-14:0/i-14:0/i-18:0) (SMP46054); Cardiolipin Biosynthesis CL(a-13:0/i-14:0/i-14:0/i-19:0) (SMP46055); Cardiolipin Biosynthesis CL(a-13:0/i-14:0/i-14:0/i-20:0) (SMP46056); Cardiolipin Biosynthesis CL(a-13:0/i-14:0/i-14:0/i-21:0) (SMP46057); Cardiolipin Biosynthesis CL(a-13:0/i-14:0/i-14:0/i-22:0) (SMP46058); Cardiolipin Biosynthesis CL(a-13:0/i-14:0/i-14:0/i-24:0) (SMP46059); Cardiolipin Biosynthesis CL(a-13:0/i-14:0/i-15:0/18:2(9Z,11Z)) (SMP46060); Cardiolipin Biosynthesis CL(a-13:0/i-14:0/i-15:0/a-13:0) (SMP46061); Cardiolipin Biosynthesis CL(a-13:0/i-14:0/i-15:0/a-15:0) (SMP46062); Cardiolipin Biosynthesis CL(a-13:0/i-14:0/i-15:0/a-17:0) (SMP46063); Cardiolipin Biosynthesis CL(a-13:0/i-14:0/i-15:0/a-21:0) (SMP46064); Cardiolipin Biosynthesis CL(a-13:0/i-14:0/i-15:0/a-25:0) (SMP46065); Cardiolipin Biosynthesis CL(a-13:0/i-14:0/i-15:0/i-12:0) (SMP46066); Cardiolipin Biosynthesis CL(a-13:0/i-14:0/i-15:0/i-13:0) (SMP46067); Cardiolipin Biosynthesis CL(a-13:0/i-14:0/i-15:0/i-14:0) (SMP46068); Cardiolipin Biosynthesis CL(a-13:0/i-14:0/i-15:0/i-15:0) (SMP46069); Cardiolipin Biosynthesis CL(a-13:0/i-14:0/i-15:0/i-16:0) (SMP46070); Cardiolipin Biosynthesis CL(a-13:0/i-14:0/i-15:0/i-17:0) (SMP46071); Cardiolipin Biosynthesis CL(a-13:0/i-14:0/i-15:0/i-18:0) (SMP46072); Cardiolipin Biosynthesis CL(a-13:0/i-14:0/i-15:0/i-19:0) (SMP46073); Cardiolipin Biosynthesis CL(a-13:0/i-14:0/i-15:0/i-20:0) (SMP46074); Cardiolipin Biosynthesis CL(a-13:0/i-14:0/i-15:0/i-21:0) (SMP46075); Cardiolipin Biosynthesis CL(a-13:0/i-14:0/i-15:0/i-22:0) (SMP46076); Cardiolipin Biosynthesis CL(a-13:0/i-14:0/i-15:0/i-24:0) (SMP46077); Cardiolipin Biosynthesis CL(a-13:0/i-14:0/i-16:0/18:2(9Z,11Z)) (SMP46078); Cardiolipin Biosynthesis CL(a-13:0/i-14:0/i-16:0/a-13:0) (SMP46079); Cardiolipin Biosynthesis CL(a-13:0/i-14:0/i-16:0/a-15:0) (SMP46080); Cardiolipin Biosynthesis CL(a-13:0/i-14:0/i-16:0/a-17:0) (SMP46081); Cardiolipin Biosynthesis CL(a-13:0/i-14:0/i-16:0/a-21:0) (SMP46082); Cardiolipin Biosynthesis CL(a-13:0/i-14:0/i-16:0/a-25:0) (SMP46083); Cardiolipin Biosynthesis CL(a-13:0/i-14:0/i-16:0/i-12:0) (SMP46084); Cardiolipin Biosynthesis CL(a-13:0/i-14:0/i-16:0/i-13:0) (SMP46085); Cardiolipin Biosynthesis CL(a-13:0/i-14:0/i-16:0/i-14:0) (SMP46086); Cardiolipin Biosynthesis CL(a-13:0/i-14:0/i-16:0/i-15:0) (SMP46087); Cardiolipin Biosynthesis CL(a-13:0/i-14:0/i-16:0/i-16:0) (SMP46088); Cardiolipin Biosynthesis CL(a-13:0/i-14:0/i-16:0/i-17:0) (SMP46089); Cardiolipin Biosynthesis CL(a-13:0/i-14:0/i-16:0/i-18:0) (SMP46090); Cardiolipin Biosynthesis CL(a-13:0/i-14:0/i-16:0/i-19:0) (SMP46091); Cardiolipin Biosynthesis CL(a-13:0/i-14:0/i-16:0/i-20:0) (SMP46092); Cardiolipin Biosynthesis CL(a-13:0/i-14:0/i-16:0/i-21:0) (SMP46093); Cardiolipin Biosynthesis CL(a-13:0/i-14:0/i-16:0/i-22:0) (SMP46094); Cardiolipin Biosynthesis CL(a-13:0/i-14:0/i-16:0/i-24:0) (SMP46095); Cardiolipin Biosynthesis CL(a-13:0/i-14:0/i-17:0/18:2(9Z,11Z)) (SMP46096); Cardiolipin Biosynthesis CL(a-13:0/i-14:0/i-17:0/a-13:0) (SMP46097); Cardiolipin Biosynthesis CL(a-13:0/i-14:0/i-17:0/a-15:0) (SMP46098); Cardiolipin Biosynthesis CL(a-13:0/i-14:0/i-17:0/a-17:0) (SMP46099); Cardiolipin Biosynthesis CL(a-13:0/i-14:0/i-17:0/a-21:0) (SMP46100); Cardiolipin Biosynthesis CL(a-13:0/i-14:0/i-17:0/a-25:0) (SMP46101); Cardiolipin Biosynthesis CL(a-13:0/i-14:0/i-17:0/i-12:0) (SMP46102); Cardiolipin Biosynthesis CL(a-13:0/i-14:0/i-17:0/i-13:0) (SMP46103); Cardiolipin Biosynthesis CL(a-13:0/i-14:0/i-17:0/i-14:0) (SMP46104); Cardiolipin Biosynthesis CL(a-13:0/i-14:0/i-17:0/i-15:0) (SMP46105); Cardiolipin Biosynthesis CL(a-13:0/i-14:0/i-17:0/i-16:0) (SMP46106); Cardiolipin Biosynthesis CL(a-13:0/i-14:0/i-17:0/i-17:0) (SMP46107); Cardiolipin Biosynthesis CL(a-13:0/i-14:0/i-17:0/i-18:0) (SMP46108); Cardiolipin Biosynthesis CL(a-13:0/i-14:0/i-17:0/i-19:0) (SMP46109); Cardiolipin Biosynthesis CL(a-13:0/i-14:0/i-17:0/i-20:0) (SMP46110); Cardiolipin Biosynthesis CL(a-13:0/i-14:0/i-17:0/i-21:0) (SMP46111); Cardiolipin Biosynthesis CL(a-13:0/i-14:0/i-17:0/i-22:0) (SMP46112); Cardiolipin Biosynthesis CL(a-13:0/i-14:0/i-17:0/i-24:0) (SMP46113); Cardiolipin Biosynthesis CL(a-13:0/i-14:0/i-18:0/18:2(9Z,11Z)) (SMP46114); Cardiolipin Biosynthesis CL(a-13:0/i-14:0/i-18:0/a-13:0) (SMP46115); Cardiolipin Biosynthesis CL(a-13:0/i-14:0/i-18:0/a-15:0) (SMP46116); Cardiolipin Biosynthesis CL(a-13:0/i-14:0/i-18:0/a-17:0) (SMP46117); Cardiolipin Biosynthesis CL(a-13:0/i-14:0/i-18:0/a-21:0) (SMP46118); Cardiolipin Biosynthesis CL(a-13:0/i-14:0/i-18:0/a-25:0) (SMP46119); Cardiolipin Biosynthesis CL(a-13:0/i-14:0/i-18:0/i-12:0) (SMP46120); Cardiolipin Biosynthesis CL(a-13:0/i-14:0/i-18:0/i-13:0) (SMP46121); Cardiolipin Biosynthesis CL(a-13:0/i-14:0/i-18:0/i-14:0) (SMP46122); Cardiolipin Biosynthesis CL(a-13:0/i-14:0/i-18:0/i-15:0) (SMP46123); Cardiolipin Biosynthesis CL(a-13:0/i-14:0/i-18:0/i-16:0) (SMP46124); Cardiolipin Biosynthesis CL(a-13:0/i-14:0/i-18:0/i-17:0) (SMP46125); Cardiolipin Biosynthesis CL(a-13:0/i-14:0/i-18:0/i-18:0) (SMP46126); Cardiolipin Biosynthesis CL(a-13:0/i-14:0/i-18:0/i-19:0) (SMP46127); Cardiolipin Biosynthesis CL(a-13:0/i-14:0/i-18:0/i-20:0) (SMP46128); Cardiolipin Biosynthesis CL(a-13:0/i-14:0/i-18:0/i-21:0) (SMP46129); Cardiolipin Biosynthesis CL(a-13:0/i-14:0/i-18:0/i-22:0) (SMP46130); Cardiolipin Biosynthesis CL(a-13:0/i-14:0/i-18:0/i-24:0) (SMP46131); Cardiolipin Biosynthesis CL(a-13:0/i-14:0/i-19:0/18:2(9Z,11Z)) (SMP46132); Cardiolipin Biosynthesis CL(a-13:0/i-14:0/i-19:0/a-13:0) (SMP46133); Cardiolipin Biosynthesis CL(a-13:0/i-14:0/i-19:0/a-15:0) (SMP46134); Cardiolipin Biosynthesis CL(a-13:0/i-14:0/i-19:0/a-17:0) (SMP46135); Cardiolipin Biosynthesis CL(a-13:0/i-14:0/i-19:0/a-21:0) (SMP46136); Cardiolipin Biosynthesis CL(a-13:0/i-14:0/i-19:0/a-25:0) (SMP46137); Cardiolipin Biosynthesis CL(a-13:0/i-14:0/i-19:0/i-12:0) (SMP46138); Cardiolipin Biosynthesis CL(a-13:0/i-14:0/i-19:0/i-13:0) (SMP46139); Cardiolipin Biosynthesis CL(a-13:0/i-14:0/i-19:0/i-14:0) (SMP46140); Cardiolipin Biosynthesis CL(a-13:0/i-14:0/i-19:0/i-15:0) (SMP46141); Cardiolipin Biosynthesis CL(a-13:0/i-14:0/i-19:0/i-16:0) (SMP46142); Cardiolipin Biosynthesis CL(a-13:0/i-14:0/i-19:0/i-17:0) (SMP46143); Cardiolipin Biosynthesis CL(a-13:0/i-14:0/i-19:0/i-18:0) (SMP46144); Cardiolipin Biosynthesis CL(a-13:0/i-14:0/i-19:0/i-19:0) (SMP46145); Cardiolipin Biosynthesis CL(a-13:0/i-14:0/i-19:0/i-20:0) (SMP46146); Cardiolipin Biosynthesis CL(a-13:0/i-14:0/i-19:0/i-21:0) (SMP46147); Cardiolipin Biosynthesis CL(a-13:0/i-14:0/i-19:0/i-22:0) (SMP46148); Cardiolipin Biosynthesis CL(a-13:0/i-14:0/i-19:0/i-24:0) (SMP46149); Cardiolipin Biosynthesis CL(a-13:0/i-14:0/i-20:0/18:2(9Z,11Z)) (SMP46150); Cardiolipin Biosynthesis CL(a-13:0/i-14:0/i-20:0/a-13:0) (SMP46151); Cardiolipin Biosynthesis CL(a-13:0/i-14:0/i-20:0/a-15:0) (SMP46152); Cardiolipin Biosynthesis CL(a-13:0/i-14:0/i-20:0/a-17:0) (SMP46153); Cardiolipin Biosynthesis CL(a-13:0/i-14:0/i-20:0/a-21:0) (SMP46154); Cardiolipin Biosynthesis CL(a-13:0/i-14:0/i-20:0/a-25:0) (SMP46155); Cardiolipin Biosynthesis CL(a-13:0/i-14:0/i-20:0/i-12:0) (SMP46156); Cardiolipin Biosynthesis CL(a-13:0/i-14:0/i-20:0/i-13:0) (SMP46157); Cardiolipin Biosynthesis CL(a-13:0/i-14:0/i-20:0/i-14:0) (SMP46158); Cardiolipin Biosynthesis CL(a-13:0/i-14:0/i-20:0/i-15:0) (SMP46159); Cardiolipin Biosynthesis CL(a-13:0/i-14:0/i-20:0/i-16:0) (SMP46160); Cardiolipin Biosynthesis CL(a-13:0/i-14:0/i-20:0/i-17:0) (SMP46161); Cardiolipin Biosynthesis CL(a-13:0/i-14:0/i-20:0/i-18:0) (SMP46162); Cardiolipin Biosynthesis CL(a-13:0/i-14:0/i-20:0/i-19:0) (SMP46163); Cardiolipin Biosynthesis CL(a-13:0/i-14:0/i-20:0/i-20:0) (SMP46164); Cardiolipin Biosynthesis CL(a-13:0/i-14:0/i-20:0/i-21:0) (SMP46165); Cardiolipin Biosynthesis CL(a-13:0/i-14:0/i-20:0/i-22:0) (SMP46166); Cardiolipin Biosynthesis CL(a-13:0/i-14:0/i-20:0/i-24:0) (SMP46167); Cardiolipin Biosynthesis CL(a-13:0/i-14:0/i-21:0/18:2(9Z,11Z)) (SMP46168); Cardiolipin Biosynthesis CL(a-13:0/i-14:0/i-21:0/a-13:0) (SMP46169); Cardiolipin Biosynthesis CL(a-13:0/i-14:0/i-21:0/a-15:0) (SMP46170); Cardiolipin Biosynthesis CL(a-13:0/i-14:0/i-21:0/a-17:0) (SMP46171); Cardiolipin Biosynthesis CL(a-13:0/i-14:0/i-21:0/a-21:0) (SMP46172); Cardiolipin Biosynthesis CL(a-13:0/i-14:0/i-21:0/a-25:0) (SMP46173); Cardiolipin Biosynthesis CL(a-13:0/i-14:0/i-21:0/i-12:0) (SMP46174); Cardiolipin Biosynthesis CL(a-13:0/i-14:0/i-21:0/i-13:0) (SMP46175); Cardiolipin Biosynthesis CL(a-13:0/i-14:0/i-21:0/i-14:0) (SMP46176); Cardiolipin Biosynthesis CL(a-13:0/i-14:0/i-21:0/i-15:0) (SMP46177); Cardiolipin Biosynthesis CL(a-13:0/i-14:0/i-21:0/i-16:0) (SMP46178); Cardiolipin Biosynthesis CL(a-13:0/i-14:0/i-21:0/i-17:0) (SMP46179); Cardiolipin Biosynthesis CL(a-13:0/i-14:0/i-21:0/i-18:0) (SMP46180); Cardiolipin Biosynthesis CL(a-13:0/i-14:0/i-21:0/i-19:0) (SMP46181); Cardiolipin Biosynthesis CL(a-13:0/i-14:0/i-21:0/i-20:0) (SMP46182); Cardiolipin Biosynthesis CL(a-13:0/i-14:0/i-21:0/i-21:0) (SMP46183); Cardiolipin Biosynthesis CL(a-13:0/i-14:0/i-21:0/i-22:0) (SMP46184); Cardiolipin Biosynthesis CL(a-13:0/i-14:0/i-21:0/i-24:0) (SMP46185); Cardiolipin Biosynthesis CL(a-13:0/i-14:0/i-22:0/18:2(9Z,11Z)) (SMP46186); Cardiolipin Biosynthesis CL(a-13:0/i-14:0/i-22:0/a-13:0) (SMP46187); Cardiolipin Biosynthesis CL(a-13:0/i-14:0/i-22:0/a-15:0) (SMP46188); Cardiolipin Biosynthesis CL(a-13:0/i-14:0/i-22:0/a-17:0) (SMP46189); Cardiolipin Biosynthesis CL(a-13:0/i-14:0/i-22:0/a-21:0) (SMP46190); Cardiolipin Biosynthesis CL(a-13:0/i-14:0/i-22:0/a-25:0) (SMP46191); Cardiolipin Biosynthesis CL(a-13:0/i-14:0/i-22:0/i-12:0) (SMP46192); Cardiolipin Biosynthesis CL(a-13:0/i-14:0/i-22:0/i-13:0) (SMP46193); Cardiolipin Biosynthesis CL(a-13:0/i-14:0/i-22:0/i-14:0) (SMP46194); Cardiolipin Biosynthesis CL(a-13:0/i-14:0/i-22:0/i-15:0) (SMP46195); Cardiolipin Biosynthesis CL(a-13:0/i-14:0/i-22:0/i-16:0) (SMP46196); Cardiolipin Biosynthesis CL(a-13:0/i-14:0/i-22:0/i-17:0) (SMP46197); Cardiolipin Biosynthesis CL(a-13:0/i-14:0/i-22:0/i-18:0) (SMP46198); Cardiolipin Biosynthesis CL(a-13:0/i-14:0/i-22:0/i-19:0) (SMP46199); Cardiolipin Biosynthesis CL(a-13:0/i-14:0/i-22:0/i-20:0) (SMP46200); Cardiolipin Biosynthesis CL(a-13:0/i-14:0/i-22:0/i-21:0) (SMP46201); Cardiolipin Biosynthesis CL(a-13:0/i-14:0/i-22:0/i-22:0) (SMP46202); Cardiolipin Biosynthesis CL(a-13:0/i-14:0/i-22:0/i-24:0) (SMP46203); Cardiolipin Biosynthesis CL(a-13:0/i-14:0/i-24:0/18:2(9Z,11Z)) (SMP46204); Cardiolipin Biosynthesis CL(a-13:0/i-14:0/i-24:0/a-13:0) (SMP46205); Cardiolipin Biosynthesis CL(a-13:0/i-14:0/i-24:0/a-15:0) (SMP46206); Cardiolipin Biosynthesis CL(a-13:0/i-14:0/i-24:0/a-17:0) (SMP46207); Cardiolipin Biosynthesis CL(a-13:0/i-14:0/i-24:0/a-21:0) (SMP46208); Cardiolipin Biosynthesis CL(a-13:0/i-14:0/i-24:0/a-25:0) (SMP46209); Cardiolipin Biosynthesis CL(a-13:0/i-14:0/i-24:0/i-12:0) (SMP46210); Cardiolipin Biosynthesis CL(a-13:0/i-14:0/i-24:0/i-13:0) (SMP46211); Cardiolipin Biosynthesis CL(a-13:0/i-14:0/i-24:0/i-14:0) (SMP46212); Cardiolipin Biosynthesis CL(a-13:0/i-14:0/i-24:0/i-15:0) (SMP46213); Cardiolipin Biosynthesis CL(a-13:0/i-14:0/i-24:0/i-16:0) (SMP46214); Cardiolipin Biosynthesis CL(a-13:0/i-14:0/i-24:0/i-17:0) (SMP46215); Cardiolipin Biosynthesis CL(a-13:0/i-14:0/i-24:0/i-18:0) (SMP46216); Cardiolipin Biosynthesis CL(a-13:0/i-14:0/i-24:0/i-19:0) (SMP46217); Cardiolipin Biosynthesis CL(a-13:0/i-14:0/i-24:0/i-20:0) (SMP46218); Cardiolipin Biosynthesis CL(a-13:0/i-14:0/i-24:0/i-21:0) (SMP46219); Cardiolipin Biosynthesis CL(a-13:0/i-14:0/i-24:0/i-22:0) (SMP46220); Cardiolipin Biosynthesis CL(a-13:0/i-14:0/i-24:0/i-24:0) (SMP46221); Cardiolipin Biosynthesis CL(a-13:0/i-15:0/18:2(9Z,11Z)/18:2(9Z,11Z)) (SMP46222); Cardiolipin Biosynthesis CL(a-13:0/i-15:0/18:2(9Z,11Z)/a-13:0) (SMP46223); Cardiolipin Biosynthesis CL(a-13:0/i-15:0/18:2(9Z,11Z)/a-15:0) (SMP46224); Cardiolipin Biosynthesis CL(a-13:0/i-15:0/18:2(9Z,11Z)/a-17:0) (SMP46225); Cardiolipin Biosynthesis CL(a-13:0/i-15:0/18:2(9Z,11Z)/a-21:0) (SMP46226); Cardiolipin Biosynthesis CL(a-13:0/i-15:0/18:2(9Z,11Z)/a-25:0) (SMP46227); Cardiolipin Biosynthesis CL(a-13:0/i-15:0/18:2(9Z,11Z)/i-12:0) (SMP46228); Cardiolipin Biosynthesis CL(a-13:0/i-15:0/18:2(9Z,11Z)/i-13:0) (SMP46229); Cardiolipin Biosynthesis CL(a-13:0/i-15:0/18:2(9Z,11Z)/i-14:0) (SMP46230); Cardiolipin Biosynthesis CL(a-13:0/i-15:0/18:2(9Z,11Z)/i-15:0) (SMP46231); Cardiolipin Biosynthesis CL(a-13:0/i-15:0/18:2(9Z,11Z)/i-16:0) (SMP46232); Cardiolipin Biosynthesis CL(a-13:0/i-15:0/18:2(9Z,11Z)/i-17:0) (SMP46233); Cardiolipin Biosynthesis CL(a-13:0/i-15:0/18:2(9Z,11Z)/i-18:0) (SMP46234); Cardiolipin Biosynthesis CL(a-13:0/i-15:0/18:2(9Z,11Z)/i-19:0) (SMP46235); Cardiolipin Biosynthesis CL(a-13:0/i-15:0/18:2(9Z,11Z)/i-20:0) (SMP46236); Cardiolipin Biosynthesis CL(a-13:0/i-15:0/18:2(9Z,11Z)/i-21:0) (SMP46237); Cardiolipin Biosynthesis CL(a-13:0/i-15:0/18:2(9Z,11Z)/i-22:0) (SMP46238); Cardiolipin Biosynthesis CL(a-13:0/i-15:0/18:2(9Z,11Z)/i-24:0) (SMP46239); Cardiolipin Biosynthesis CL(a-13:0/i-15:0/a-13:0/18:2(9Z,11Z)) (SMP46240); Cardiolipin Biosynthesis CL(a-13:0/i-15:0/a-13:0/a-13:0) (SMP46241); Cardiolipin Biosynthesis CL(a-13:0/i-15:0/a-13:0/a-15:0) (SMP46242); Cardiolipin Biosynthesis CL(a-13:0/i-15:0/a-13:0/a-17:0) (SMP46243); Cardiolipin Biosynthesis CL(a-13:0/i-15:0/a-13:0/a-21:0) (SMP46244); Cardiolipin Biosynthesis CL(a-13:0/i-15:0/a-13:0/a-25:0) (SMP46245); Cardiolipin Biosynthesis CL(a-13:0/i-15:0/a-13:0/i-12:0) (SMP46246); Cardiolipin Biosynthesis CL(a-13:0/i-15:0/a-13:0/i-13:0) (SMP46247); Cardiolipin Biosynthesis CL(a-13:0/i-15:0/a-13:0/i-14:0) (SMP46248); Cardiolipin Biosynthesis CL(a-13:0/i-15:0/a-13:0/i-15:0) (SMP46249); Cardiolipin Biosynthesis CL(a-13:0/i-15:0/a-13:0/i-16:0) (SMP46250); Cardiolipin Biosynthesis CL(a-13:0/i-15:0/a-13:0/i-17:0) (SMP46251); Cardiolipin Biosynthesis CL(a-13:0/i-15:0/a-13:0/i-18:0) (SMP46252); Cardiolipin Biosynthesis CL(a-13:0/i-15:0/a-13:0/i-19:0) (SMP46253); Cardiolipin Biosynthesis CL(a-13:0/i-15:0/a-13:0/i-20:0) (SMP46254); Cardiolipin Biosynthesis CL(a-13:0/i-15:0/a-13:0/i-21:0) (SMP46255); Cardiolipin Biosynthesis CL(a-13:0/i-15:0/a-13:0/i-22:0) (SMP46256); Cardiolipin Biosynthesis CL(a-13:0/i-15:0/a-13:0/i-24:0) (SMP46257); Cardiolipin Biosynthesis CL(a-13:0/i-15:0/a-15:0/18:2(9Z,11Z)) (SMP46258); Cardiolipin Biosynthesis CL(a-13:0/i-15:0/a-15:0/a-13:0) (SMP46259); Cardiolipin Biosynthesis CL(a-13:0/i-15:0/a-15:0/a-15:0) (SMP46260); Cardiolipin Biosynthesis CL(a-13:0/i-15:0/a-15:0/a-17:0) (SMP46261); Cardiolipin Biosynthesis CL(a-13:0/i-15:0/a-15:0/a-21:0) (SMP46262); Cardiolipin Biosynthesis CL(a-13:0/i-15:0/a-15:0/a-25:0) (SMP46263); Cardiolipin Biosynthesis CL(a-13:0/i-15:0/a-15:0/i-12:0) (SMP46264); Cardiolipin Biosynthesis CL(a-13:0/i-15:0/a-15:0/i-13:0) (SMP46265); Cardiolipin Biosynthesis CL(a-13:0/i-15:0/a-15:0/i-14:0) (SMP46266); Cardiolipin Biosynthesis CL(a-13:0/i-15:0/a-15:0/i-15:0) (SMP46267); Cardiolipin Biosynthesis CL(a-13:0/i-15:0/a-15:0/i-16:0) (SMP46268); Cardiolipin Biosynthesis CL(a-13:0/i-15:0/a-15:0/i-17:0) (SMP46269); Cardiolipin Biosynthesis CL(a-13:0/i-15:0/a-15:0/i-18:0) (SMP46270); Cardiolipin Biosynthesis CL(a-13:0/i-15:0/a-15:0/i-19:0) (SMP46271); Cardiolipin Biosynthesis CL(a-13:0/i-15:0/a-15:0/i-20:0) (SMP46272); Cardiolipin Biosynthesis CL(a-13:0/i-15:0/a-15:0/i-21:0) (SMP46273); Cardiolipin Biosynthesis CL(a-13:0/i-15:0/a-15:0/i-22:0) (SMP46274); Cardiolipin Biosynthesis CL(a-13:0/i-15:0/a-15:0/i-24:0) (SMP46275); Cardiolipin Biosynthesis CL(a-13:0/i-15:0/a-17:0/18:2(9Z,11Z)) (SMP46276); Cardiolipin Biosynthesis CL(a-13:0/i-15:0/a-17:0/a-13:0) (SMP46277); Cardiolipin Biosynthesis CL(a-13:0/i-15:0/a-17:0/a-15:0) (SMP46278); Cardiolipin Biosynthesis CL(a-13:0/i-15:0/a-17:0/a-17:0) (SMP46279); Cardiolipin Biosynthesis CL(a-13:0/i-15:0/a-17:0/a-21:0) (SMP46280); Cardiolipin Biosynthesis CL(a-13:0/i-15:0/a-17:0/a-25:0) (SMP46281); Cardiolipin Biosynthesis CL(a-13:0/i-15:0/a-17:0/i-12:0) (SMP46282); Cardiolipin Biosynthesis CL(a-13:0/i-15:0/a-17:0/i-13:0) (SMP46283); Cardiolipin Biosynthesis CL(a-13:0/i-15:0/a-17:0/i-14:0) (SMP46284); Cardiolipin Biosynthesis CL(a-13:0/i-15:0/a-17:0/i-15:0) (SMP46285); Cardiolipin Biosynthesis CL(a-13:0/i-15:0/a-17:0/i-16:0) (SMP46286); Cardiolipin Biosynthesis CL(a-13:0/i-15:0/a-17:0/i-17:0) (SMP46287); Cardiolipin Biosynthesis CL(a-13:0/i-15:0/a-17:0/i-18:0) (SMP46288); Cardiolipin Biosynthesis CL(a-13:0/i-15:0/a-17:0/i-19:0) (SMP46289); Cardiolipin Biosynthesis CL(a-13:0/i-15:0/a-17:0/i-20:0) (SMP46290); Cardiolipin Biosynthesis CL(a-13:0/i-15:0/a-17:0/i-21:0) (SMP46291); Cardiolipin Biosynthesis CL(a-13:0/i-15:0/a-17:0/i-22:0) (SMP46292); Cardiolipin Biosynthesis CL(a-13:0/i-15:0/a-17:0/i-24:0) (SMP46293); Cardiolipin Biosynthesis CL(a-13:0/i-15:0/a-21:0/18:2(9Z,11Z)) (SMP46294); Cardiolipin Biosynthesis CL(a-13:0/i-15:0/a-21:0/a-13:0) (SMP46295); Cardiolipin Biosynthesis CL(a-13:0/i-15:0/a-21:0/a-15:0) (SMP46296); Cardiolipin Biosynthesis CL(a-13:0/i-15:0/a-21:0/a-17:0) (SMP46297); Cardiolipin Biosynthesis CL(a-13:0/i-15:0/a-21:0/a-21:0) (SMP46298); Cardiolipin Biosynthesis CL(a-13:0/i-15:0/a-21:0/a-25:0) (SMP46299); Cardiolipin Biosynthesis CL(a-13:0/i-15:0/a-21:0/i-12:0) (SMP46300); Cardiolipin Biosynthesis CL(a-13:0/i-15:0/a-21:0/i-13:0) (SMP46301); Cardiolipin Biosynthesis CL(a-13:0/i-15:0/a-21:0/i-14:0) (SMP46302); Cardiolipin Biosynthesis CL(a-13:0/i-15:0/a-21:0/i-15:0) (SMP46303); Cardiolipin Biosynthesis CL(a-13:0/i-15:0/a-21:0/i-16:0) (SMP46304); Cardiolipin Biosynthesis CL(a-13:0/i-15:0/a-21:0/i-17:0) (SMP46305); Cardiolipin Biosynthesis CL(a-13:0/i-15:0/a-21:0/i-18:0) (SMP46306); Cardiolipin Biosynthesis CL(a-13:0/i-15:0/a-21:0/i-19:0) (SMP46307); Cardiolipin Biosynthesis CL(a-13:0/i-15:0/a-21:0/i-20:0) (SMP46308); Cardiolipin Biosynthesis CL(a-13:0/i-15:0/a-21:0/i-21:0) (SMP46309); Cardiolipin Biosynthesis CL(a-13:0/i-15:0/a-21:0/i-22:0) (SMP46310); Cardiolipin Biosynthesis CL(a-13:0/i-15:0/a-21:0/i-24:0) (SMP46311); Cardiolipin Biosynthesis CL(a-13:0/i-15:0/a-25:0/18:2(9Z,11Z)) (SMP46312); Cardiolipin Biosynthesis CL(a-13:0/i-15:0/a-25:0/a-13:0) (SMP46313); Cardiolipin Biosynthesis CL(a-13:0/i-15:0/a-25:0/a-15:0) (SMP46314); Cardiolipin Biosynthesis CL(a-13:0/i-15:0/a-25:0/a-17:0) (SMP46315); Cardiolipin Biosynthesis CL(a-13:0/i-15:0/a-25:0/a-21:0) (SMP46316); Cardiolipin Biosynthesis CL(a-13:0/i-15:0/a-25:0/a-25:0) (SMP46317); Cardiolipin Biosynthesis CL(a-13:0/i-15:0/a-25:0/i-12:0) (SMP46318); Cardiolipin Biosynthesis CL(a-13:0/i-15:0/a-25:0/i-13:0) (SMP46319); Cardiolipin Biosynthesis CL(a-13:0/i-15:0/a-25:0/i-14:0) (SMP46320); Cardiolipin Biosynthesis CL(a-13:0/i-15:0/a-25:0/i-15:0) (SMP46321); Cardiolipin Biosynthesis CL(a-13:0/i-15:0/a-25:0/i-16:0) (SMP46322); Cardiolipin Biosynthesis CL(a-13:0/i-15:0/a-25:0/i-17:0) (SMP46323); Cardiolipin Biosynthesis CL(a-13:0/i-15:0/a-25:0/i-18:0) (SMP46324); Cardiolipin Biosynthesis CL(a-13:0/i-15:0/a-25:0/i-19:0) (SMP46325); Cardiolipin Biosynthesis CL(a-13:0/i-15:0/a-25:0/i-20:0) (SMP46326); Cardiolipin Biosynthesis CL(a-13:0/i-15:0/a-25:0/i-21:0) (SMP46327); Cardiolipin Biosynthesis CL(a-13:0/i-15:0/a-25:0/i-22:0) (SMP46328); Cardiolipin Biosynthesis CL(a-13:0/i-15:0/a-25:0/i-24:0) (SMP46329); Cardiolipin Biosynthesis CL(a-13:0/i-15:0/i-12:0/18:2(9Z,11Z)) (SMP46330); Cardiolipin Biosynthesis CL(a-13:0/i-15:0/i-12:0/a-13:0) (SMP46331); Cardiolipin Biosynthesis CL(a-13:0/i-15:0/i-12:0/a-15:0) (SMP46332); Cardiolipin Biosynthesis CL(a-13:0/i-15:0/i-12:0/a-17:0) (SMP46333); Cardiolipin Biosynthesis CL(a-13:0/i-15:0/i-12:0/a-21:0) (SMP46334); Cardiolipin Biosynthesis CL(a-13:0/i-15:0/i-12:0/a-25:0) (SMP46335); Cardiolipin Biosynthesis CL(a-13:0/i-15:0/i-12:0/i-12:0) (SMP46336); Cardiolipin Biosynthesis CL(a-13:0/i-15:0/i-12:0/i-13:0) (SMP46337); Cardiolipin Biosynthesis CL(a-13:0/i-15:0/i-12:0/i-14:0) (SMP46338); Cardiolipin Biosynthesis CL(a-13:0/i-15:0/i-12:0/i-15:0) (SMP46339); Cardiolipin Biosynthesis CL(a-13:0/i-15:0/i-12:0/i-16:0) (SMP46340); Cardiolipin Biosynthesis CL(a-13:0/i-15:0/i-12:0/i-17:0) (SMP46341); Cardiolipin Biosynthesis CL(a-13:0/i-15:0/i-12:0/i-18:0) (SMP46342); Cardiolipin Biosynthesis CL(a-13:0/i-15:0/i-12:0/i-19:0) (SMP46343); Cardiolipin Biosynthesis CL(a-13:0/i-15:0/i-12:0/i-20:0) (SMP46344); Cardiolipin Biosynthesis CL(a-13:0/i-15:0/i-12:0/i-21:0) (SMP46345); Cardiolipin Biosynthesis CL(a-13:0/i-15:0/i-12:0/i-22:0) (SMP46346); Cardiolipin Biosynthesis CL(a-13:0/i-15:0/i-12:0/i-24:0) (SMP46347); Cardiolipin Biosynthesis CL(a-13:0/i-15:0/i-13:0/18:2(9Z,11Z)) (SMP46348); Cardiolipin Biosynthesis CL(a-13:0/i-15:0/i-13:0/a-13:0) (SMP46349); Cardiolipin Biosynthesis CL(a-13:0/i-15:0/i-13:0/a-15:0) (SMP46350); Cardiolipin Biosynthesis CL(a-13:0/i-15:0/i-13:0/a-17:0) (SMP46351); Cardiolipin Biosynthesis CL(a-13:0/i-15:0/i-13:0/a-21:0) (SMP46352); Cardiolipin Biosynthesis CL(a-13:0/i-15:0/i-13:0/a-25:0) (SMP46353); Cardiolipin Biosynthesis CL(a-13:0/i-15:0/i-13:0/i-12:0) (SMP46354); Cardiolipin Biosynthesis CL(a-13:0/i-15:0/i-13:0/i-13:0) (SMP46355); Cardiolipin Biosynthesis CL(a-13:0/i-15:0/i-13:0/i-14:0) (SMP46356); Cardiolipin Biosynthesis CL(a-13:0/i-15:0/i-13:0/i-15:0) (SMP46357); Cardiolipin Biosynthesis CL(a-13:0/i-15:0/i-13:0/i-16:0) (SMP46358); Cardiolipin Biosynthesis CL(a-13:0/i-15:0/i-13:0/i-17:0) (SMP46359); Cardiolipin Biosynthesis CL(a-13:0/i-15:0/i-13:0/i-18:0) (SMP46360); Cardiolipin Biosynthesis CL(a-13:0/i-15:0/i-13:0/i-19:0) (SMP46361); Cardiolipin Biosynthesis CL(a-13:0/i-15:0/i-13:0/i-20:0) (SMP46362)